A KEGG organism pathway
Organism: Xylella fastidiosa 9a5c (Prokaryotes > Bacteria > other Gammaproteobacteria > Xylella)
Genes are placed on KEGG's reference pathway by orthology. The organism may not use every step.

## Genes
  XF_1250: arginine deaminase [K01476; EC 3.5.3.1]
  XF_0908: ubiquinol cytochrome C oxidoreductase, iron-sulfur subunit [K00411; EC 7.1.1.8]

This pathway is Efferocytosis - Xylella fastidiosa 9a5c.
KEGG pathway xfa04148
Class: Cellular Processes > Transport and catabolism
